Cardiolipin Biosynthesis CL(18:0/20:4(5Z,8Z,11Z,14Z)/18:0/22:5(7Z,10Z,13Z,16Z,19Z)) (SMP0093719, PW094740)

Organism: Rattus norvegicus
Category: Metabolic

Summary
Cardiolipin (CL) is an important component of the inner mitochondrial membrane where it constitutes about 20% of the total lipid composition. It is essential for the optimal function of numerous enzymes that are involved in mitochondrial energy metabolism (Wikipedia). Cardiolipin biosynthesis occurs mainly in the mitochondria, but there also exists an alternative synthesis route for CDP-diacylglycerol that takes place in the endoplasmic reticulum. This second route may supplement this pathway. All membrane-localized enzymes are coloured dark green in the image. First, dihydroxyacetone phosphate (or glycerone phosphate) from glycolysis is used by the cytosolic enzyme glycerol-3-phosphate dehydrogenase [NAD(+)] to synthesize sn-glycerol 3-phosphate. Second, the mitochondrial outer membrane enzyme glycerol-3-phosphate acyltransferase esterifies an acyl-group to the sn-1 position of sn-glycerol 3-phosphate to form 1-acyl-sn-glycerol 3-phosphate (lysophosphatidic acid or LPA). Third, the enzyme 1-acyl-sn-glycerol-3-phosphate acyltransferase converts LPA into phosphatidic acid (PA or 1,2-diacyl-sn-glycerol 3-phosphate) by esterifying an acyl-group to the sn-2 position of the glycerol backbone. PA is then transferred to the inner mitochondrial membrane to continue cardiolipin synthesis. Fourth, magnesium-dependent phosphatidate cytidylyltransferase catalyzes the conversion of PA into CDP-diacylglycerol. Fifth, CDP-diacylglycerol--glycerol-3-phosphate 3-phosphatidyltransferase synthesizes phosphatidylglycerophosphate (PGP). Sixth, phosphatidylglycerophosphatase and protein-tyrosine phosphatase dephosphorylates PGP to form phosphatidylglycerol (PG). Last, cardiolipin synthase catalyzes the synthesis of cardiolipin by transferring a phosphatidyl group from a second CDP-diacylglycerol to PG. It requires a divalent metal cation cofactor.

Proteins
Phosphatidate cytidylyltransferase (Cds2, G3V8W2); Phosphatidylglycerophosphatase and protein-tyrosine phosphatase 1 (Ptpmt1, G3V7B6); CDP-diacylglycerol--glycerol-3-phosphate 3-phosphatidyltransferase (Pgs1, D4A5W8); Cardiolipin synthase (CMP-forming) (Crls1, Q5U2V5); Glycerol-3-phosphate dehydrogenase [NAD(+)] (Gpd1l, D3ZAP9); Glycerol-3-phosphate acyltransferase 2, mitochondrial (Gpat2, D3ZI76); 1-acylglycerol-3-phosphate O-acyltransferase 1

Metabolites
Arachidonyl-CoA; CDP-DG(18:0/20:4(5Z,8Z,11Z,14Z)); CDP-DG(18:0/22:5(7Z,10Z,13Z,16Z,19Z)); CL(18:0/20:4(5Z,8Z,11Z,14Z)/18:0/22:5(7Z,10Z,13Z,16Z,19Z)); Coenzyme A; Cytidine monophosphate; Cytidine triphosphate; Dihydroxyacetone phosphate; Glycerol 3-phosphate; Hydrogen Ion; LPA(18:0/0:0); NAD; NADH; PA(18:0/20:4(5Z,8Z,11Z,14Z)); PG(18:0/20:4(5Z,8Z,11Z,14Z)); PGP(18:0/20:4(5Z,8Z,11Z,14Z)); Phosphate; Pyrophosphate; Stearoyl-CoA; Water

Steps
1. NADH + Dihydroxyacetone phosphate + Hydrogen Ion => NAD + Glycerol 3-phosphate; catalysed by Glycerol-3-phosphate dehydrogenase [NAD(+)], cytoplasmic (Gpd1l)
2. Stearoyl-CoA + Glycerol 3-phosphate => Coenzyme A + LPA(18:0/0:0); catalysed by Glycerol-3-phosphate acyltransferase 2, mitochondrial (Gpat2)
3. LPA(18:0/0:0) + Arachidonyl-CoA => Coenzyme A + PA(18:0/20:4(5Z,8Z,11Z,14Z)); catalysed by 1-acylglycerol-3-phosphate O-acyltransferase 1
4. Transport: PA(18:0/20:4(5Z,8Z,11Z,14Z)) [Mitochondrial Outer Membrane] => PA(18:0/20:4(5Z,8Z,11Z,14Z)) [Mitochondrial Inner Membrane]
5. Cytidine triphosphate + PA(18:0/20:4(5Z,8Z,11Z,14Z)) => CDP-DG(18:0/20:4(5Z,8Z,11Z,14Z)) + Pyrophosphate; catalysed by Phosphatidate cytidylyltransferase (Cds2); EC 2.7.7.41
6. CDP-DG(18:0/20:4(5Z,8Z,11Z,14Z)) + Glycerol 3-phosphate => PGP(18:0/20:4(5Z,8Z,11Z,14Z)) + Cytidine monophosphate; catalysed by CDP-diacylglycerol--glycerol-3-phosphate 3-phosphatidyltransferase (Pgs1); EC 2.7.8.5
7. PGP(18:0/20:4(5Z,8Z,11Z,14Z)) + Water => PG(18:0/20:4(5Z,8Z,11Z,14Z)) + Phosphate; catalysed by Phosphatidylglycerophosphatase and protein-tyrosine phosphatase 1 (Ptpmt1)
8. CDP-DG(18:0/22:5(7Z,10Z,13Z,16Z,19Z)) + PG(18:0/20:4(5Z,8Z,11Z,14Z)) => CL(18:0/20:4(5Z,8Z,11Z,14Z)/18:0/22:5(7Z,10Z,13Z,16Z,19Z)) + Cytidine monophosphate; catalysed by Cardiolipin synthase (CMP-forming) (Crls1)

Linked pathways
Glycolysis via Dihydroxyacetone phosphate